One subsystem of BP (cumbof/muODE), a genome-scale metabolic model of an organism or community that the file does not name: 5 reactions and 1 gene.

- Glucose-1-phosphate <=> D-glucose-6-phosphate in the cytosol. alpha-D-Glucose 1-phosphate 1,6-phosphomutase (EC 5.4.2.2), encoded by ABXX02000001_1_243.
- Ribose 1-phosphate <=> ribose-5-phosphate in the cytosol. D-Ribose 1,5-phosphomutase (EC 5.4.2.2), encoded by ABXX02000001_1_243.
- alpha-D-Hexose 1-phosphate <=> alpha-D-Hexose 6-phosphate in the cytosol. alpha-D-Hexose 1-phosphate 1,6-phosphomutase (EC 5.4.2.2), encoded by ABXX02000001_1_243.
- Glucose-1-phosphate <=> beta-D-Glucose 6-phosphate in the cytosol. alpha-D-glucose 1,6-phosphomutase (EC 5.4.2.2), encoded by ABXX02000001_1_243.
- Ribose 1-phosphate <=> alpha-D-Ribose 5-phosphate in the cytosol. D-Ribose 1,5-phosphomutase (EC 5.4.2.2), encoded by ABXX02000001_1_243.

Subsystem: streptomycin biosynthesis